One subsystem of m9-EX_glc_e:7.44-controlContext_Model (extrevaro/e-merlin), a genome-scale metabolic model of Pseudomonas putida KT2440: 16 reactions and 19 genes.
The model file names no subsystems; reactions are grouped by the subsystem or pathway that their identifiers have in BiGG, VMH, KEGG or MetaCyc, so a group may be only a fragment of its pathway.

1. Homoserine O trans acetylase, EC 2.3.1.31
   Acetyl-CoA + L-Homoserine <-> O Acetyl L homoserine C6H11NO4 + Coenzyme A  (cytosol)
   Genes: PP_5097 and PP_5098

2. O acetylhomoserine  thiol  lyase, EC 2.5.1.49
   O Acetyl L homoserine C6H11NO4 + Hydrogen sulfide -> Acetate + H+ + L-Homocysteine  (cytosol)
   Genes: PP_2001 or PP_2528

3. Cystathionine beta synthase, EC 4.2.1.22
   L-Homocysteine + L-Serine -> L-Cystathionine + H2O  (cytosol)
   Genes: PP_0658

4. Cystathionine g lyase, EC 4.4.1.1
   L-Cystathionine + H2O -> 2-Oxobutanoate + L-Cysteine + Ammonium  (cytosol)
   Genes: PP_0659 or PP_4594

5. O-succinylhomoserine lyase (L-cysteine), EC 2.5.1.48
   L-Cysteine + O-Succinyl-L-homoserine -> L-Cystathionine + H+ + Succinate  (cytosol)
   Genes: PP_0659 or PP_4594

6. Homocysteine S-methyltransferase, EC 2.1.1, 2.1.1.10
   S-Adenosyl-L-methionine + L-Homocysteine -> S-Adenosyl-L-homocysteine + H+ + L-Methionine  (cytosol)
   Genes: PP_0658

7. Adenosylhomocysteinase, EC 3.3.1.1
   S-Adenosyl-L-homocysteine + H2O <-> Adenosine + L-Homocysteine  (cytosol)
   Genes: PP_4976

8. Homocysteine Methyltransferase, EC 2.1.1.10
   L-Homocysteine + S-Methyl-L-methionine -> H+ + 2 L-Methionine  (cytosol)
   Genes: PP_0658

9. Methionine adenosyltransferase, EC 2.5.1.6
   ATP C10H12N5O13P3 + H2O + L-Methionine -> S-Adenosyl-L-methionine + Phosphate + Diphosphate  (cytosol)
   Genes: PP_4967

10. Cytosine 5 methyltransferase, EC 2.1.1.37
   S-Adenosyl-L-methionine + Cytosine <-> 5-Methylcytosine + S-Adenosyl-L-homocysteine + H+  (cytosol)
   Genes: PP_3989

11. Methionine g lyase, EC 4.4.1.11
   H2O + L-Methionine -> 2-Oxobutanoate + Methanethiol CH4S + Ammonium  (cytosol)
   Genes: PP_1308

12. L-amino acid N-acyltransferase
   Acetyl-CoA + L-Methionine <-> Coenzyme A + H+ + N-Acetylmethionine  (cytosol)
   Genes: PP_4846

13. Methionine synthase, EC 2.1.1.13
   5-Methyltetrahydrofolate + L-Homocysteine -> H+ + L-Methionine + 5,6,7,8-Tetrahydrofolate  (cytosol)
   Genes: PP_2375 or PP_2698

14. L-methionine-S-oxide reductase, EC 1.8.4.13, 1.8.4.14
   L-Methionine Sulfoxide + Reduced thioredoxin -> H2O + L-Methionine + Oxidized thioredoxin  (cytosol)
   Genes: (PP_0336 and PP_0510) or (PP_0336 and PP_5069) or (PP_0336 and PP_5215) or (PP_0510 and PP_1877) or (PP_1877 and PP_5069) or (PP_1877 and PP_5215)

15. L-methionine-R-sulfoxide reductase, EC 1.8.4.14
   L-methionine-R-sulfoxide + Reduced thioredoxin -> H2O + L-Methionine + Oxidized thioredoxin  (cytosol)
   Genes: (PP_0336 and PP_0510) or (PP_0336 and PP_5069) or (PP_0336 and PP_5215) or (PP_0510 and PP_1877) or (PP_1877 and PP_5069) or (PP_1877 and PP_5215)

16. O-succinylhomoserine lyase (H2S), EC 2.5.1.-, 2.5.1.48
   Hydrogen sulfide + O-Succinyl-L-homoserine -> H+ + L-Homocysteine + Succinate  (cytosol)
   Genes: PP_2528

Genes: PP_0659, PP_4594, PP_0658, PP_5097, PP_5098, PP_4967, PP_1308, PP_2375, PP_2698, PP_0336, PP_0510, PP_5069, PP_5215, PP_1877, PP_2528, PP_4846, PP_4976, PP_2001, PP_3989

Subsystem: Methionine Metabolism